Coenzyme B12 Biosynthesis in an organism or community that the file does not name
Subsystem of 2016_06_23_gapped_meoh_producing (austinmprince/SystemsBio), a genome-scale metabolic model of an organism or community that the file does not name. It holds 28 reactions and 20 genes.

- NADP + Precorrin 6B ⇌ H+ + Precorrin 6A + NADPH in the cytosol. precorrin-6Y:NADP+ oxidoreductase (EC 1.3.1.54), encoded by MMP0599.
- Dimethylbenzimidazole + Nicotinate ribonucleotide ⇌ H+ + Niacin + alpha-Ribazole 5'-phosphate in the cytosol. Nicotinate-nucleotide:dimethylbenzimidazole (EC 2.4.2.21), encoded by MMP0338.
- H2O + alpha-Ribazole 5'-phosphate → H+ + Phosphate + alpha-Ribazole in the cytosol. alpha-ribazole 5-phosphate phosphatase (EC 3.1.3.73), no gene assigned.
- Adenosylcobinamide-GDP + alpha-Ribazole → GMP + Calomide in the cytosol. Adenosylcobalamin 5'-phosphate synthase (EC 2.7.8.26), encoded by MMP0938.
- Sirohydrochlorin + Co2+ + H2 ⇌ Cobalt-precorrin 2 in the cytosol. sirohydrochlorin cobalt-lyase (EC 4.99.1.3), encoded by MMP0164.
- S-Adenosyl-L-methionine + Cobalt-precorrin 2 ⇌ H+ + S-Adenosyl-homocysteine + Cobalt-precorrin 3 in the cytosol. S-adenosyl-L-methionine:cobalt-factor-II C20-methyltransferase (EC 2.1.1.151), encoded by MMP0319.
- H+ + Precorrin 2 + S-Adenosyl-L-methionine ⇌ S-Adenosyl-homocysteine + Precorrin 3A in the cytosol. S-Adenosyl-L-methionine:precorrin-4 C20-methyltransferase (EC 2.1.1.130), encoded by MMP0319.
- S-Adenosyl-L-methionine + Cobalt-precorrin 7 ⇌ CO2 + S-Adenosyl-homocysteine + Cobalt-precorrin 8 in the cytosol. rxn07589 (EC 2.1.1.196), encoded by MMP1221.
- Cobalt-precorrin 5B + S-Adenosyl-L-methionine ⇌ H+ + S-Adenosyl-homocysteine + Cobalt-precorrin 6 in the cytosol. rxn07587 (EC 2.1.1.195), encoded by MMP1203.
- Precorrin 6B + 2 S-Adenosyl-L-methionine ⇌ 2 H+ + CO2 + 2 S-Adenosyl-homocysteine + Precorrin 8 in the cytosol. S-Adenosyl-L-methionine:1-precorrin-6Y C5,15-methyltransferase (EC 2.1.1.132), encoded by MMP1227 or MMP1221.
- S-Adenosyl-L-methionine + Precorrin 4 ⇌ H+ + S-Adenosyl-homocysteine + Precorrin 5 in the cytosol. S-adenosyl-L-methionine:precorrin-4 C11 methyltransferase (EC 2.1.1.133), encoded by MMP1662.
- 2 S-Adenosyl-L-methionine + UroporphyrinogenIII ⇌ 2 H+ + 2 S-Adenosyl-homocysteine + Precorrin 2 in the cytosol. S-Adenosyl-L-methionine:uroporphyrin-III C-methyltransferase (EC 2.1.1.107), encoded by MMP0966.
- S-Adenosyl-L-methionine + Cobalt-precorrin 6B ⇌ H+ + S-Adenosyl-homocysteine + Cobalt-precorrin 7 in the cytosol. rxn07588 (EC 2.1.1.-, 2.1.1.132), encoded by MMP1227.
- S-Adenosyl-L-methionine + Cobalt-precorrin 4 ⇌ Cobalt-precorrin 5 + S-Adenosyl-homocysteine in the cytosol. cobalt-precorrin-4 methyltransferase (EC 2.1.1.133), encoded by MMP1662.
- S-Adenosyl-L-methionine + Precorrin 3B ⇌ 2 H+ + S-Adenosyl-homocysteine + Precorrin 4 in the cytosol. S-Adenosyl-L-methionine:precorrin-3B C17-methyltransferase (EC 2.1.1.131), encoded by MMP0953.
- S-Adenosyl-L-methionine + Cobalt-precorrin 3 ⇌ H+ + S-Adenosyl-homocysteine + Cobalt-precorrin 4 in the cytosol. precorrin-3B C17-methyltransferase (EC 2.1.1.131), encoded by MMP0953.
- H2O + Cobalt-precorrin 5 ⇌ H+ + Cobalt-precorrin 5B + Acetaldehyde in the cytosol. rxn07586 (EC 3.7.1.12), encoded by MMP1591.
- H+ + NADPH + Cobalt-precorrin 6 ⇌ NADP + Cobalt-precorrin 6B in the cytosol. precorrin-6A reductase (EC 1.3.1.54), encoded by MMP0599.
- Cobalt-precorrin 8 ⇌ Cobyrinate in the cytosol. precorrin-8X methylmutase (EC 5.4.1.2), encoded by MMP0330.
- 2 H2O + 2 ATP + 2 L-Glutamine + Cobyrinate ⇌ 2 H+ + 2 Phosphate + 2 ADP + 2 L-Glutamate + Cob(II)yrinate diamide in the cytosol. rxn06979 (EC 6.3.1.-), encoded by MMP1478 or MMP1477 or MMP0028.
- H2O + 2 ATP + 2 L-Glutamine + Hydrogenobyrinate ⇌ 2 ADP + PPi + 2 L-Glutamate + Hydrogenobyrinate diamide in the cytosol. Hydrogenobyrinate  <=> Hydrogenobyrinate a,c diamide, encoded by MMP1478 or MMP1477 or MMP0028.
- 2 Cob(II)yrinate diamide + FMNH2 → 2 H+ + FMN + 2 Cob(I)yrinate diamide in the cytosol. cob(II)yrinic acid-a,c-diamide:FMN oxidoreductase (EC 1.16.8.1), encoded by MMP0115.
- H+ + L-Threonine phosphate → CO2 + (R)-1-Aminopropan-2-yl phosphate in the cytosol. L-threonine-O-3-phosphate carboxy-lyase (EC 4.1.1.81), encoded by MMP0231.
- ATP + H2 + Cobinamide → 2 H+ + Triphosphate + Adenosyl cobinamide in the cytosol. ATP:cobinamide Cobeta-adenosyltransferase (EC 2.5.1.17), no gene assigned.
- ATP + Adenosyl cobinamide → H+ + ADP + Adenosyl cobinamide phosphate in the cytosol. Adenosyl cobinamide kinase (EC 2.7.1.156), no gene assigned.
- H+ + GTP + Adenosyl cobinamide phosphate → PPi + Adenosylcobinamide-GDP in the cytosol. Adenosyl cobinamide phosphate guanyltransferase (EC 2.7.7.62), no gene assigned.
- H+ + Phosphate + ADP + Adenosyl cobinamide → ATP + Adenosylcobyric acid + 1-Aminopropan-2-ol in the cytosol. adenosylcobyric acid:(R)-1-aminopropan-2-ol ligase (ADP-forming) (EC 6.3.1.10), encoded by MMP0951.
- 4 H2O + 4 ATP + 4 L-Glutamine + Adenosyl cobyrinate diamide → 4 H+ + 4 Phosphate + 4 ADP + 4 L-Glutamate + Adenosylcobyric acid in the cytosol. adenosylcobyric acid synthase (glutamine-hydrolysing) (EC 6.3.5.10), encoded by MMP1215.